Pathway: Bacterial chemotaxis - Shewanella baltica OS185
KEGG pathway sbm02030
Organism: Shewanella baltica OS185 (Prokaryotes > Bacteria > other Gammaproteobacteria > Shewanella)
Genes are placed on KEGG's reference pathway by orthology. The organism may not use every step.
Class: Cellular Processes > Cell motility

Chemotaxis is the process by which cells sense chemical gradients in their environment and then move towards more favorable conditions. In chemotaxis, events at the receptors control autophosphorylation of the CheA histidine kinase, and the phosphohistidine is the substrate for the response regulator CheY, which catalyzes the transfer of the phosphoryl group to a conserved aspartate. The resulting CheY-P can interact with the switch mechanism in the motor. This interaction causes a change in behavior, such as in direction or speed of rotation of flagella.

Interactions and regulation (reference wiring, genes placed by orthology):
- Shew185_2247 [cheA]/Shew185_2916 [cheA] activates Shew185_2248 [cheY]/Shew185_2918 [cheY]/Shew185_3816 [cheY], Shew185_2242 [cheB]/Shew185_2915 [cheB] and Shew185_2633 [cheV] group (Shew185_2633 [cheV], Shew185_2816 [cheV], Shew185_2964 [cheV], Shew185_3188 [cheV]) by phosphorylation.
- Shew185_2242 [cheB]/Shew185_2915 [cheB] activates and inhibits Shew185_0266 [mcp] group (Shew185_0266 [mcp], Shew185_0275 [mcp], Shew185_0539 [mcp], Shew185_0897 [mcp], Shew185_0972 [mcp], Shew185_1043 [mcp], Shew185_1084 [mcp], Shew185_1142 [mcp], Shew185_1187 [mcp], Shew185_1290 [mcp], Shew185_1899 [mcp], Shew185_2245 [mcp], Shew185_2251 [mcp], Shew185_2347 [mcp], Shew185_2544 [mcp], Shew185_2744 [mcp], Shew185_2750 [mcp], Shew185_2990 [mcp], Shew185_3077 [mcp], Shew185_3424 [mcp], Shew185_3455 [mcp], Shew185_3480 [mcp], Shew185_3494 [mcp], Shew185_3574 [mcp], Shew185_3619 [mcp], Shew185_3666 [mcp], Shew185_3737 [mcp], Shew185_4113 [mcp], Shew185_4141 [mcp], Shew185_4208 [mcp]) and Shew185_1282 [aer]/Shew185_3097 [aer]/Shew185_3782 [aer] by demethylation.
- Shew185_1282 [aer]/Shew185_3097 [aer]/Shew185_3782 [aer] activates the complex of Shew185_2246 [cheW]/Shew185_2911 [cheW]/Shew185_2912 [cheW] + Shew185_2247 [cheA]/Shew185_2916 [cheA].
- Shew185_0266 [mcp] group activates the complex of Shew185_2246 [cheW]/Shew185_2911 [cheW]/Shew185_2912 [cheW] + Shew185_2247 [cheA]/Shew185_2916 [cheA].
- Shew185_2248 [cheY]/Shew185_2918 [cheY]/Shew185_3816 [cheY] acts indirectly on the complex of Shew185_2928 [fliN] + Shew185_2929 [fliM] + Shew185_2935 [fliG].
- The complex of Shew185_2928 [fliN] + Shew185_2929 [fliM] + Shew185_2935 [fliG] acts indirectly on the complex of Shew185_1346 [motA] + Shew185_1347 [motB].
- Shew185_2243 [cheD] activates Shew185_0266 [mcp] group and Shew185_1282 [aer]/Shew185_3097 [aer]/Shew185_3782 [aer].
- Shew185_2244 [cheR]/Shew185_2963 [cheR] activates and inhibits Shew185_0266 [mcp] group and Shew185_1282 [aer]/Shew185_3097 [aer]/Shew185_3782 [aer] by methylation.
- Shew185_2917 [cheZ] inhibits Shew185_2248 [cheY]/Shew185_2918 [cheY]/Shew185_3816 [cheY] by dephosphorylation.
- Shew185_0719 [cheX] inhibits Shew185_2248 [cheY]/Shew185_2918 [cheY]/Shew185_3816 [cheY] by dephosphorylation.
- Shew185_2928 [fliN] inhibits Shew185_2248 [cheY]/Shew185_2918 [cheY]/Shew185_3816 [cheY] by dephosphorylation.

Genes:
- Shew185_0266: methyl-accepting chemotaxis sensory transducer [K03406]
- Shew185_0275: methyl-accepting chemotaxis sensory transducer [K03406]
- Shew185_0539: methyl-accepting chemotaxis sensory transducer [K03406]
- Shew185_0897: methyl-accepting chemotaxis sensory transducer [K03406]
- Shew185_0972: methyl-accepting chemotaxis sensory transducer [K03406]
- Shew185_1043: methyl-accepting chemotaxis sensory transducer [K03406]
- Shew185_1084: methyl-accepting chemotaxis sensory transducer [K03406]
- Shew185_1142: methyl-accepting chemotaxis sensory transducer [K03406]
- Shew185_1187: methyl-accepting chemotaxis sensory transducer [K03406]
- Shew185_1290: methyl-accepting chemotaxis sensory transducer [K03406]
- Shew185_1899: methyl-accepting chemotaxis sensory transducer [K03406]
- Shew185_2245: methyl-accepting chemotaxis sensory transducer [K03406]
- Shew185_2251: methyl-accepting chemotaxis sensory transducer [K03406]
- Shew185_2347: methyl-accepting chemotaxis sensory transducer [K03406]
- Shew185_2544: methyl-accepting chemotaxis sensory transducer [K03406]
- Shew185_2744: methyl-accepting chemotaxis sensory transducer [K03406]
- Shew185_2750: methyl-accepting chemotaxis sensory transducer [K03406]
- Shew185_2990: methyl-accepting chemotaxis sensory transducer [K03406]
- Shew185_3077: methyl-accepting chemotaxis sensory transducer [K03406]
- Shew185_3424: methyl-accepting chemotaxis sensory transducer [K03406]
- Shew185_3455: methyl-accepting chemotaxis sensory transducer [K03406]
- Shew185_3480: methyl-accepting chemotaxis sensory transducer [K03406]
- Shew185_3494: methyl-accepting chemotaxis sensory transducer [K03406]
- Shew185_3574: methyl-accepting chemotaxis sensory transducer [K03406]
- Shew185_3619: methyl-accepting chemotaxis sensory transducer [K03406]
- Shew185_3666: methyl-accepting chemotaxis sensory transducer [K03406]
- Shew185_3737: methyl-accepting chemotaxis sensory transducer [K03406]
- Shew185_4113: methyl-accepting chemotaxis sensory transducer [K03406]
- Shew185_4141: methyl-accepting chemotaxis sensory transducer [K03406]
- Shew185_4208: methyl-accepting chemotaxis sensory transducer [K03406]
- Shew185_1282: methyl-accepting chemotaxis sensory transducer [K03776]
- Shew185_3097: methyl-accepting chemotaxis sensory transducer [K03776]
- Shew185_3782: methyl-accepting chemotaxis sensory transducer [K03776]
- Shew185_2247: CheA signal transduction histidine kinase [K03407; EC 2.7.13.3]
- Shew185_2916: CheA signal transduction histidine kinase [K03407; EC 2.7.13.3]
- Shew185_2246: putative CheW protein [K03408]
- Shew185_2911: putative CheW protein [K03408]
- Shew185_2912: putative CheW protein [K03408]
- Shew185_2248: response regulator receiver protein [K03413]
- Shew185_2918: response regulator receiver protein [K03413]
- Shew185_3816: response regulator receiver protein [K03413]
- Shew185_2917: chemotaxis phosphatase, CheZ [K03414]
- Shew185_0719: putative chemotaxis protein CheX [K03409]
- Shew185_2242: response regulator receiver modulated CheB methylesterase [K03412; EC 3.1.1.61, 3.5.1.44]
- Shew185_2915: response regulator receiver modulated CheB methylesterase [K03412; EC 3.1.1.61, 3.5.1.44]
- Shew185_2633: putative CheW protein [K03415]
- Shew185_2816: putative CheW protein [K03415]
- Shew185_2964: putative CheW protein [K03415]
- Shew185_3188: putative CheW protein [K03415]
- Shew185_2243: CheD [K03411; EC 3.5.1.44]
- Shew185_2244: Protein-glutamate O-methyltransferase [K00575; EC 2.1.1.80]
- Shew185_2963: Protein-glutamate O-methyltransferase [K00575; EC 2.1.1.80]
- Shew185_2935: flagellar motor switch protein FliG [K02410]
- Shew185_2929: flagellar motor switch protein FliM [K02416]
- Shew185_2928: flagellar motor switch protein FliN [K02417]
- Shew185_1346: MotA/TolQ/ExbB proton channel [K02556]
- Shew185_1347: OmpA/MotB domain protein [K02557]
